pyruvate fermentation to acetate II in an organism or community that the file does not name
Subsystem of output_orthofinder_from_ec042 (PaulineGHG/aucomana), a genome-scale metabolic model of an organism or community that the file does not name. It holds 3 reactions and 4 genes.

1. Acetate kinase
   ATP + acetate <=> ADP + acetyl phosphate  (cytosol)
   Genes: (EcHS_A3303) or (EcHS_A2446)

2. phosphate acetyltransferase
   phosphate + acetyl-CoA <=> acetyl phosphate + CoA  (cytosol)
   Genes: EcHS_A2447

3. dihydrolipoamide acetyltransferase component (E2) of pyruvate dehydrogenase
   pyruvate + CoA + NAD+ => acetyl-CoA + CO2 + NADH  (cytosol)
   Genes: EcHS_A0119

Genes: EcHS_A3303, EcHS_A2446, EcHS_A2447, EcHS_A0119